Path2Models BMID000000140595: Ascorbate and aldarate metabolism
Organism: Desulfovibrio vulgaris (strain Miyazaki F / DSM 19637)
5 reactions and 3 genes.
The model assigns no subsystems; reactions are grouped by the KEGG pathway of their KEGG reaction, so a group may be only a fragment of its pathway. Arrows are two-way because the pipeline did not curate directions.

1. 2,5-dioxopentanoate:NADP+ 5-oxidoreductase (MNXR5727_i), EC 1.2.1.-, 1.2.1.26, 1.2.1.3
   H2O + NADP(+) + 2,5-dioxopentanoate <-> 2 H(+) + 2-oxoglutarate + NADPH  (intracellular)
   Genes: DvMF_2633
   KEGG R00264

2. R03277 (MNXR6097_i), EC 4.1.2.20
   pyruvate + 2-hydroxy-3-oxopropanoate <-> 2-dehydro-3-deoxy-D-glucarate(2-)  (intracellular)
   Genes: DvMF_1898
   KEGG R03277

3. 5-Dehydro-4-deoxy-D-glucarate tartronate-semialdehyde-lyase (MNXR2674_i), EC 4.1.2.20
   pyruvate + 2-hydroxy-3-oxopropanoate <-> 5-dehydro-4-deoxy-D-glucarate(2-)  (intracellular)
   Genes: DvMF_1898
   KEGG R02754

4. UDP-glucose:NAD+ 6-oxidoreductase (MNXR24865_i), EC 1.1.1.22
   H2O + UDP-D-glucose(2-) + 2 NAD(+) <-> 3 H(+) + 2 NADH(2-) + UDP-alpha-D-glucuronate(3-)  (intracellular)
   Genes: DvMF_0282
   KEGG R00286

5. D-Glucuronolactone:NAD+ oxidoreductase (MNXR31570_i), EC 1.2.1.3
   3 H(+) + NADH(2-) + D-glucarate <-> D-glucurono-6,3-lactone + 2 H2O + NAD(+)  (intracellular)
   Genes: DvMF_2633
   KEGG R02957

Genes: DvMF_0282, DvMF_2633, DvMF_1898